Pathway: Inositol phosphate metabolism - Bacillus spizizenii TU-B-10
KEGG pathway bst00562
Organism: Bacillus spizizenii TU-B-10 (Prokaryotes > Bacteria > Bacilli > Bacillus)
Projected from a reference pathway through KEGG orthologs, so not all of it need apply to this organism.
Class: Metabolism > Carbohydrate metabolism

Reactions:
  1D-myo-Inositol 3-phosphate => myo-Inositol. 1D-myo-Inositol 3-phosphate + H2O <=> myo-Inositol + Orthophosphate (R01187, EC 3.1.3.25). Catalysed by myo-inositol-1(or 4)-monophosphatase: GYO_0347, GYO_1808.
  Inositol 1-phosphate => myo-Inositol. Inositol 1-phosphate + H2O <=> myo-Inositol + Orthophosphate (R01185, EC 3.1.3.25). Catalysed by myo-inositol-1(or 4)-monophosphatase: GYO_0347, GYO_1808.
  myo-Inositol <=> 2,4,6/3,5-Pentahydroxycyclohexanone. myo-Inositol + NAD+ <=> 2,4,6/3,5-Pentahydroxycyclohexanone + NADH + H+ (R01183, EC 1.1.1.18). Catalysed by myo-inositol 2-dehydrogenase / D-chiro-inositol 1-dehydrogenase: GYO_0807, GYO_3018, GYO_4377.
  2,4,6/3,5-Pentahydroxycyclohexanone <=> 3D-3,5/4-Trihydroxycyclohexane-1,2-dione. 2,4,6/3,5-Pentahydroxycyclohexanone <=> 3D-3,5/4-Trihydroxycyclohexane-1,2-dione + H2O (R02782, EC 4.2.1.44). Catalysed by inosose dehydratase: GYO_4379.
  3D-3,5/4-Trihydroxycyclohexane-1,2-dione => 5-Deoxy-D-glucuronate. 3D-3,5/4-Trihydroxycyclohexane-1,2-dione + H2O <=> 5-Deoxy-D-glucuronate (R08603, EC 3.7.1.22). Catalysed by 3D-(3,5/4)-trihydroxycyclohexane-1,2-dione acylhydrolase (decyclizing): GYO_4380.
  5-Deoxy-D-glucuronate <=> 2-Deoxy-5-keto-D-gluconic acid (R08503, EC 5.3.1.30). Catalysed by 5-deoxy-glucuronate isomerase: GYO_4382.
  2-Deoxy-5-keto-D-gluconic acid => 2-Deoxy-5-keto-D-gluconic acid 6-phosphate. 2-Deoxy-5-keto-D-gluconic acid + ATP <=> 2-Deoxy-5-keto-D-gluconic acid 6-phosphate + ADP (R05661, EC 2.7.1.92). Catalysed by 5-dehydro-2-deoxygluconokinase: GYO_4381.
  2-Deoxy-5-keto-D-gluconic acid 6-phosphate => Glycerone phosphate + 3-Oxopropanoate. 2-Deoxy-5-keto-D-gluconic acid 6-phosphate <=> 3-Oxopropanoate + Glycerone phosphate (R05378, EC 4.1.2.29). Catalysed by 6-phospho-5-dehydro-2-deoxy-D-gluconate aldolase: iolJ (GYO_4374).
  3-Oxopropanoate => Acetyl-CoA. 3-Oxopropanoate + CoA + NAD+ <=> Acetyl-CoA + CO2 + NADH + H+ (R00705, EC 1.2.1.18, 1.2.1.27). Catalysed by malonate-semialdehyde dehydrogenase (acetylating) / methylmalonate-semialdehyde dehydrogenase: mmsA (GYO_4383).
  3-Oxopropanoate => Acetyl-CoA. 3-Oxopropanoate + CoA + NADP+ <=> Acetyl-CoA + CO2 + NADPH + H+ (R00706, EC 1.2.1.18). Catalysed by malonate-semialdehyde dehydrogenase (acetylating) / methylmalonate-semialdehyde dehydrogenase: mmsA.
  Glycerone phosphate => D-Glyceraldehyde 3-phosphate. D-Glyceraldehyde 3-phosphate <=> Glycerone phosphate (R01015, EC 5.3.1.1). Catalysed by triosephosphate isomerase (TIM): tpiA (GYO_3715).
  myo-Inositol 4-phosphate => myo-Inositol. myo-Inositol 4-phosphate + H2O <=> myo-Inositol + Orthophosphate (R01186, EC 3.1.3.25). Catalysed by myo-inositol-1(or 4)-monophosphatase: GYO_0347, GYO_1808.
  Phytic acid => D-myo-Inositol 1,2,4,5,6-pentakisphosphate. Phytic acid + H2O <=> D-myo-Inositol 1,2,4,5,6-pentakisphosphate + Orthophosphate (R03371, EC 3.1.3.8). Catalysed by 3-phytase: GYO_2389.
  1D-chiro-Inositol <=> 1-Keto-D-chiro-inositol. 1D-chiro-Inositol + NAD+ <=> 1-Keto-D-chiro-inositol + NADH + H+ (R09951, EC 1.1.1.369). Catalysed by myo-inositol 2-dehydrogenase / D-chiro-inositol 1-dehydrogenase: GYO_0807, GYO_3018, GYO_4377.
  1-Keto-D-chiro-inositol <=> 2,4,6/3,5-Pentahydroxycyclohexanone (R09952, EC 5.3.99.11). Catalysed by 2-keto-myo-inositol isomerase: GYO_4375.
  scyllo-Inositol <=> 2,4,6/3,5-Pentahydroxycyclohexanone. scyllo-Inositol + NAD+ <=> 2,4,6/3,5-Pentahydroxycyclohexanone + NADH + H+ (R09953, EC 1.1.1.370). Catalysed by scyllo-inositol 2-dehydrogenase (NAD+): GYO_1391.
  scyllo-Inositol <=> 2,4,6/3,5-Pentahydroxycyclohexanone. scyllo-Inositol + NADP+ <=> 2,4,6/3,5-Pentahydroxycyclohexanone + NADPH + H+ (R09954, EC 1.1.1.371, 1.1.1.-). Catalysed by scyllo-inositol 2-dehydrogenase (NADP+): GYO_3666; scyllo-inositol 2-dehydrogenase (NADP+): GYO_3400.
